Pantothenate and CoA biosynthesis in Pseudomonas putida KT2440
Subsystem of RA12 (SystemsBioinformatics/pub-data), a genome-scale metabolic model of Pseudomonas putida KT2440. It holds 18 reactions and 23 genes.

1. pyruvate:pyruvate acetaldehydetransferase (decarboxylating); (R00006), EC 2.2.1.6
   2 Pyruvate -> CO2 + 2-Acetolactate  (system)
   Genes: PP_1157 or PP_1394 or PP_3365 or PP_4680 or PP_4679
   Note: Included by getKEGGModelFromOrganism (without HMMs)

2. 2,3-Dihydroxy-3-methylbutanoate:NADP+ oxidoreductase (isomerizing) (R03051), EC 1.1.1.86
   NADPH + H+ + 2-Acetolactate -> NADP+ + 2,3-Dihydroxy-3-methylbutanoate  (system)
   Genes: PP_4678
   Note: Included by getKEGGModelFromOrganism (without HMMs)

3. 2,3-Dihydroxy-3-methylbutanoate hydro-lyase (R01209), EC 4.2.1.9
   2,3-Dihydroxy-3-methylbutanoate -> H2O + 3-Methyl-2-oxobutanoic acid  (system)
   Genes: PP_5128
   Note: Included by getKEGGModelFromOrganism (without HMMs)

4. L-Valine:2-oxoglutarate aminotransferase (R01214), EC 2.6.1.6, 2.6.1.42
   2-Oxoglutarate + L-Valine <-> L-Glutamate + 3-Methyl-2-oxobutanoic acid  (system)
   Genes: PP_3511
   Note: Included by getKEGGModelFromOrganism (without HMMs)

5. 5,10-Methylenetetrahydrofolate:3-methyl-2-oxobutanoate hydroxymethyltransferase (R01226), EC 2.1.2.11
   H2O + 3-Methyl-2-oxobutanoic acid + 5,10-Methylenetetrahydrofolate <-> Tetrahydrofolate + 2-Dehydropantoate  (system)
   Genes: PP_4699
   Note: Included by getKEGGModelFromOrganism (without HMMs)

6. (R)-Pantoate:NADP+ 2-oxidoreductase (R02472), EC 1.1.1.169
   NADP+ + (R)-Pantoate <-> NADPH + H+ + 2-Dehydropantoate  (system)
   Genes: PP_1351 or PP_2325 or PP_2998
   Note: Included by getKEGGModelFromOrganism (without HMMs)

7. 5,6-dihydrouracil:NAD+ oxidoreductase (R00977), EC 1.3.1.1
   NAD+ + 5,6-Dihydrouracil <-> NADH + H+ + Uracil  (system)
   Genes: PP_4037 or PP_4038
   Note: Included by getKEGGModelFromOrganism (without HMMs)

8. 5,6-Dihydrouracil amidohydrolase (R02269), EC 3.5.2.2
   H2O + 5,6-Dihydrouracil <-> 3-Ureidopropionate  (system)
   Genes: PP_4036
   Note: Included by getKEGGModelFromOrganism (without HMMs)

9. 3-ureidopropanoate amidohydrolase (R00905), EC 3.5.1.6
   H2O + 3-Ureidopropionate <-> CO2 + Ammonia + beta-Alanine  (system)
   Genes: PP_0614 or PP_4034
   Note: Included by getKEGGModelFromOrganism (without HMMs)

10. (R)-Pantoate:beta-alanine ligase (AMP-forming) (R02473), EC 6.3.2.1
   ATP + beta-Alanine + (R)-Pantoate <-> Diphosphate + AMP + Pantothenate  (system)
   Genes: PP_4700
   Note: Included by getKEGGModelFromOrganism (without HMMs)

11. ATP:pantothenate 4'-phosphotransferase (R03018), EC 2.7.1.33
   ATP + Pantothenate <-> ADP + D-4'-Phosphopantothenate  (system)
   Genes: PP_0438
   Note: Included by getKEGGModelFromOrganism (without HMMs)

12. (R)-4'-phosphopantothenate:L-cysteine ligase (R04231), EC 6.3.2.5
   CTP + L-Cysteine + D-4'-Phosphopantothenate <-> Diphosphate + CMP + (R)-4'-Phosphopantothenoyl-L-cysteine  (system)
   Genes: PP_5285
   Note: Included by getKEGGModelFromOrganism (without HMMs)

13. N-[(R)-4'-Phosphopantothenoyl]-L-cysteine carboxy-lyase (R03269), EC 4.1.1.36
   (R)-4'-Phosphopantothenoyl-L-cysteine <-> CO2 + Pantetheine 4'-phosphate  (system)
   Genes: PP_5285
   Note: Included by getKEGGModelFromOrganism (without HMMs)

14. ATP:pantetheine-4'-phosphate adenylyltransferase (R03035), EC 2.7.7.3
   ATP + Pantetheine 4'-phosphate <-> Diphosphate + Dephospho-CoA  (system)
   Genes: PP_5123
   Note: Included by getKEGGModelFromOrganism (without HMMs)

15. ATP:dephospho-CoA 3'-phosphotransferase (R00130), EC 2.7.1.24
   ATP + Dephospho-CoA <-> ADP + CoA  (system)
   Genes: PP_0631
   Note: Included by getKEGGModelFromOrganism (without HMMs)

16. Dephospho-CoA nucleotidohydrolase (R03036), EC 3.6.1.9
   H2O + Dephospho-CoA <-> AMP + Pantetheine 4'-phosphate  (system)
   Genes: PP_1657
   Note: Included by getKEGGModelFromOrganism (without HMMs)

17. ATP:pantothenate 4'-phosphotransferase (R02971), EC 2.7.1.33, 2.7.1.34
   ATP + Pantetheine -> ADP + Pantetheine 4'-phosphate  (system)
   Genes: PP_0438
   Note: Included by getKEGGModelFromOrganism (without HMMs)

18. ATP:pantothenate 4'-phosphotransferase (R04391), EC 2.7.1.33
   ATP + N-((R)-Pantothenoyl)-L-cysteine -> ADP + (R)-4'-Phosphopantothenoyl-L-cysteine  (system)
   Genes: PP_0438
   Note: Included by getKEGGModelFromOrganism (without HMMs)